One subsystem of KBase model GCF_000208405.1, a genome-scale metabolic model of Selenomonas sputigena ATCC 35185: 22 reactions and 7 genes.
The model file names no subsystems; reactions are grouped by the subsystem or pathway that their identifiers have in BiGG, VMH, KEGG or MetaCyc, so a group may be only a fragment of its pathway.

reaction | equation | compartment | EC | gene rule | PMID
biotin-carboxyl-carrier-protein:carbon-dioxide ligase (ADP-forming) | ATP + H2CO3 + Holo-[carboxylase] <=> ADP + Phosphate + H+ + Carboxybiotin-carboxyl-carrier protein | cytosol | 6.3.4.14 | SELSP_RS08990 and SELSP_RS07090 | -
[Acyl-carrier-protein] acetyltransferase | CoA + H+ + hexadecanoyl-acp <=> Palmitoyl-CoA + ACP | cytosol | - | SELSP_RS08750 | -
Malonyl-CoA:[acyl-carrier-protein] S-malonyltransferase | H+ + Malonyl-CoA + ACP <=> CoA + Malonyl-acyl-carrierprotein- | cytosol | 2.3.1.39, 2.3.1.85, 2.3.1.86 | SELSP_RS08750 | -
butyryl-[acyl-carrier protein]:malonyl-[acyl-carrier-protein] C-acyltransferase (decarboxylating) | Butyryl-ACP + Malonyl-acyl-carrierprotein- => CO2 + 3-Oxohexanoyl-[acp] + ACP | cytosol | 2.3.1.179, 2.3.1.180, 2.3.1.41 | SELSP_RS08730 | -
(3R)-3-Hydroxyhexanoyl-[acyl-carrier-protein]:NADP+ oxidoreductase | NADP + D-3-Hydroxyhexanoyl-[acp] <=> NADPH + 3-Oxohexanoyl-[acp] | cytosol | 1.1.1.100, 2.3.1.85, 2.3.1.86 | SELSP_RS08745 | -
acetyl-CoA:[acyl-carrier-protein] S-acetyltransferase | Acetyl-CoA + ACP <=> CoA + Acetyl-ACP | cytosol | 2.3.1.179, 2.3.1.180, 2.3.1.38 | SELSP_RS08730 | -
Acyl-[acyl-carrier-protein]:malonyl-[acyl-carrier-protein] C-acyltransferase (decarboxylating) | Malonyl-acyl-carrierprotein- + Acetyl-ACP => CO2 + Acetoacetyl-ACP + ACP | cytosol | 2.3.1.179, 2.3.1.180, 2.3.1.41 | SELSP_RS08730 | -
(3R)-3-Hydroxybutanoyl-[acyl-carrier protein]:NADP+ oxidoreductase | NADP + (R)-3-Hydroxybutanoyl-[acyl-carrier protein] <=> NADPH + Acetoacetyl-ACP | cytosol | 1.1.1.100, 2.3.1.85, 2.3.1.86 | SELSP_RS08745 | -
fatty-acyl-ACP synthase (n-C14:0ACP), mitochondrial | H2O + 2 NADP + CO2 + Myristoyl-ACP + ACP => 2 NADPH + 2 H+ + Dodecanoyl-ACP + Malonyl-acyl-carrierprotein- | cytosol | - | - | -
dodecanoyl-[acyl-carrier-protein]:malonyl-[acyl-carrier-protein] C-acyltransferase (decarboxylating) | Dodecanoyl-ACP + Malonyl-acyl-carrierprotein- => CO2 + 3-oxotetradecanoyl-acp + ACP | cytosol | 2.3.1.179, 2.3.1.180, 2.3.1.41 | SELSP_RS08730 | -
(3R)-3-Hydroxytetradecanoyl-[acyl-carrier-protein]:NADP+ oxidoreductase | NADP + HMA <=> NADPH + 3-oxotetradecanoyl-acp | cytosol | 1.1.1.100, 2.3.1.85, 2.3.1.86 | SELSP_RS08745 | -
hexanoyl-[acyl-carrier protein]:malonyl-[acyl-carrier-protein] C-acyltransferase (decarboxylating) | H+ + Hexanoyl-ACP + Malonyl-acyl-carrierprotein- => CO2 + 3-oxooctanoyl-acp + ACP | cytosol | 2.3.1.179, 2.3.1.180, 2.3.1.41 | SELSP_RS08730 | -
(3R)-3-Hydroxyoctanoyl-[acyl-carrier-protein]:NADP+ oxidoreductase | NADP + (R)-3-Hydroxyoctanoyl-[acyl-carrier protein] <=> NADPH + H+ + 3-oxooctanoyl-acp | cytosol | 1.1.1.100, 2.3.1.85, 2.3.1.86 | SELSP_RS08745 | -
Decanoyl-[acyl-carrier protein]:malonyl-[acyl-carrier-protein] C-acyltransferase (decarboxylating) | Decanoyl-ACP + Malonyl-acyl-carrierprotein- => CO2 + 3-oxododecanoyl-acp + ACP | cytosol | 2.3.1.179, 2.3.1.180, 2.3.1.41 | SELSP_RS08730 | -
(3R)-3-Hydroxydodecanoyl-[acyl-carrier-protein]:NADP+ oxidoreductase | NADP + D-3-Hydroxydodecanoyl-[acp] <=> NADPH + 3-oxododecanoyl-acp | cytosol | 1.1.1.100, 2.3.1.85, 2.3.1.86 | SELSP_RS08745 | -
Tetradecanoyl-[acyl-carrier protein]:malonyl-[acyl-carrier-protein] C-acyltransferase (decarboxylating) | Myristoyl-ACP + Malonyl-acyl-carrierprotein- => CO2 + 3-oxohexadecanoyl-acp + ACP | cytosol | 2.3.1.179, 2.3.1.180, 2.3.1.41 | SELSP_RS08730 | -
(3R)-3-Hydroxypalmitoyl-[acyl-carrier-protein]:NADP+ oxidoreductase | NADP + R-3-hydroxypalmitoyl-acyl-carrierprotein- <=> NADPH + 3-oxohexadecanoyl-acp | cytosol | 1.1.1.100, 2.3.1.85, 2.3.1.86 | SELSP_RS08745 | -
Octanoyl-[acyl-carrier protein]:malonyl-[acyl-carrier-protein] C-acyltransferase (decarboxylating) | Octanoyl-ACP + Malonyl-acyl-carrierprotein- => CO2 + 3-oxodecanoyl-acp + ACP | cytosol | 2.3.1.179, 2.3.1.180, 2.3.1.41 | SELSP_RS08730 | -
(3R)-3-Hydroxydecanoyl-[acyl-carrier-protein]:NADP+ oxidoreductase | NADP + (R)-3-Hydroxydecanoyl-[acyl-carrier protein] <=> NADPH + H+ + 3-oxodecanoyl-acp | cytosol | 1.1.1.100, 2.3.1.85, 2.3.1.86 | SELSP_RS08745 | -
fatty-acid--CoA ligase (hexadecenoate), peroxisomal | ATP + CoA + hexadecenoate => PPi + AMP + Hexadecenoyl-CoA | cytosol | - | SELSP_RS01365 | -
Palmitate:CoA ligase (AMP-forming) | ATP + CoA + Palmitate => PPi + AMP + H+ + Palmitoyl-CoA | cytosol | 6.2.1.3 | SELSP_RS01365 | -
Acetyl-CoA:carbon-dioxide ligase (ADP-forming) | ATP + Acetyl-CoA + H2CO3 <=> ADP + Phosphate + H+ + Malonyl-CoA | cytosol | 6.4.1.2 | SELSP_RS02530 | -

Genes: SELSP_RS08730, SELSP_RS08990, SELSP_RS07090, SELSP_RS08750, SELSP_RS08745, SELSP_RS01365, SELSP_RS02530

Subsystem: Fatty acid biosynthesis